Nucleotide excision repair - Mucilaginibacter sp. KACC 22773
KEGG pathway muk03420
Organism: Mucilaginibacter sp. KACC 22773 (Prokaryotes > Bacteria > Bacteroidota > Mucilaginibacter)
Genes are placed on KEGG's reference pathway by orthology. The organism may not use every step.
Only part of this genome's gene assignments is listed here.
Class: Genetic Information Processing > Replication and repair

Genes
- uvrB (PQ469_02020): excinuclease ABC subunit B [K03702]
